Cardiolipin Biosynthesis CL(i-14:0/16:0/i-19:0/23:0) (SMP0235852)

Organism: Homo sapiens
Category: Metabolite Pathway / Metabolic

Description:
Cardiolipin (CL) is an important component of the inner mitochondrial membrane where it constitutes about 20% of the total lipid composition. It is essential for the optimal function of numerous enzymes that are involved in mitochondrial energy metabolism (Wikipedia). Cardiolipin biosynthesis occurs mainly in the mitochondria, but there also exists an alternative synthesis route for CDP-diacylglycerol that takes place in the endoplasmic reticulum. This second route may supplement this pathway. All membrane-localized enzymes are coloured dark green in the image. First, dihydroxyacetone phosphate (or glycerone phosphate) from glycolysis is used by the cytosolic enzyme glycerol-3-phosphate dehydrogenase [NAD(+)] to synthesize sn-glycerol 3-phosphate. Second, the mitochondrial outer membrane enzyme glycerol-3-phosphate acyltransferase esterifies an acyl-group to the sn-1 position of sn-glycerol 3-phosphate to form 1-acyl-sn-glycerol 3-phosphate (lysophosphatidic acid or LPA). Third, the enzyme 1-acyl-sn-glycerol-3-phosphate acyltransferase converts LPA into phosphatidic acid (PA or 1,2-diacyl-sn-glycerol 3-phosphate) by esterifying an acyl-group to the sn-2 position of the glycerol backbone. PA is then transferred to the inner mitochondrial membrane to continue cardiolipin synthesis. Fourth, magnesium-dependent phosphatidate cytidylyltransferase catalyzes the conversion of PA into CDP-diacylglycerol. Fifth, CDP-diacylglycerol--glycerol-3-phosphate 3-phosphatidyltransferase synthesizes phosphatidylglycerophosphate (PGP). Sixth, phosphatidylglycerophosphatase and protein-tyrosine phosphatase dephosphorylates PGP to form phosphatidylglycerol (PG). Last, cardiolipin synthase catalyzes the synthesis of cardiolipin by transferring a phosphatidyl group from a second CDP-diacylglycerol to PG. It requires a divalent metal cation cofactor.

Reactions among these elements:
1. Dihydroxyacetone phosphate + NADH => Glycerol 3-phosphate + NAD; catalysed by Glycerol-3-phosphate dehydrogenase [NAD(+)], cytoplasmic (GPD1)
2. Isotetradecanoyl-CoA + Glycerol 3-phosphate => Coenzyme A + LysoPA(i-14:0/0:0); catalysed by Glycerol-3-phosphate acyltransferase (GPAM)

Proteins:
Glycerol-3-phosphate dehydrogenase [NAD(+)], cytoplasmic (GPD1, P21695); 1-Acyl-sn-glycerol-3-phosphate acyltransferase epsilon (AGPAT5, Q9NUQ2); Phosphatidate cytidylyltransferase 2 (CDS2, O95674); CDP-diacylglycerol--glycerol-3-phosphate 3-phosphatidyltransferase, mitochondrial (PGS1, Q32NB8); Phosphatidylglycerophosphatase and protein-tyrosine phosphatase 1 (PTPMT1, Q8WUK0); Cardiolipin synthase (CRLS1, Q9UJA2); Glycerol-3-phosphate acyltransferase

Genes in the diagram:
GPAM

Metabolites:
Coenzyme A; Cytidine monophosphate; Cytidine triphosphate; Dihydroxyacetone phosphate; Glycerol 3-phosphate; Hydrogen Ion; Isotetradecanoyl-CoA; LysoPA(i-14:0/0:0); NAD; NADH; PG(16:0/16:0); Phosphate; Pyrophosphate; Water

References:
PMID 16678169, PMID 21173190, PMID 22409430, PMID 18238778, PMID 24549054, PMID 7772607, PMID 14702039, PMID 17974005